Common Pathway For Synthesis of Aromatic Compounds (DAHP synthase to chorismate) in Shewanella frigidimarina NCIMB 400
Subsystem of Shewanella_frigidimarina_NCIMB_400_SEED_model (yw595/SEED), a genome-scale metabolic model of Shewanella frigidimarina NCIMB 400. It holds 7 reactions and 11 genes.

1. Phosphoenolpyruvate:D-erythrose-4-phosphate (rxn01332), EC 4.1.2.15
   H2O + Phosphoenolpyruvate + D-Erythrose4-phosphate => Phosphate + H+ + DAHP  (cytosol)
   Genes: (peg.2221) or (peg.2797 and peg.2798 and peg.2799) or (peg.597)

2. 2-Dehydro-3-deoxy-D-arabino-heptonate 7-phosphate phosphate-lyase (rxn02212), EC 4.2.3.4
   DAHP => Phosphate + H+ + 5-Dehydroquinate  (cytosol)
   Genes: peg.361

3. 3-Dehydroquinate hydro-lyase (rxn02213), EC 4.2.1.10
   5-Dehydroquinate => H2O + 3-Dehydroshikimate  (cytosol)
   Genes: peg.3419

4. Shikimate:NADP+ 5-oxidoreductase (rxn01740), EC 1.1.1.282
   NADP + Shikimate <=> NADPH + H+ + 3-Dehydroshikimate  (cytosol)
   Genes: peg.34

5. ATP:shikimate 3-phosphotransferase (rxn01739), EC 2.7.1.71
   ATP + Shikimate <=> ADP + 3-phosphoshikimate  (cytosol)
   Genes: peg.360

6. Phosphoenolpyruvate:3-phosphoshikimate (rxn02476), EC 2.5.1.19
   Phosphoenolpyruvate + 3-phosphoshikimate <=> Phosphate + H+ + 5-O--1-Carboxyvinyl-3-phosphoshikimate  (cytosol)
   Genes: peg.2057

7. 5-O-(1-Carboxyvinyl)-3-phosphoshikimate phosphate-lyase (rxn01255), EC 4.2.3.5
   5-O--1-Carboxyvinyl-3-phosphoshikimate => Phosphate + H+ + Chorismate  (cytosol)
   Genes: peg.2558